One subsystem of filtered-Reactions.tbl (DriesClose/Validation-PaRMMoSaHN), a genome-scale metabolic model of an organism or community that the file does not name: 6 reactions and 3 genes.

1. D-glucose-6-phosphate:NADP+ 1-oxidoreductase, EC 1.1.1.49
   NADP + D-glucose-6-phosphate ⇌ H+ + NADPH + 6-phospho-D-glucono-1-5-lactone  (cytosol)
   Genes: KDHFCO_13005

2. 6-Phospho-D-glucono-1,5-lactone lactonohydrolase, EC 3.1.1.31
   H2O + 6-phospho-D-glucono-1-5-lactone → H+ + 6-Phospho-D-gluconate  (cytosol)
   Genes: KDHFCO_12635

3. 6-Phospho-D-gluconate:NADP+ 2-oxidoreductase (decarboxylating), EC 1.1.1.44
   NADP + 6-Phospho-D-gluconate → CO2 + NADPH + D-Ribulose5-phosphate  (cytosol)
   Genes: KDHFCO_03105

4. rxn11040, EC 1.1.1.44
   NAD + 6-Phospho-D-gluconate → CO2 + NADH + D-Ribulose5-phosphate  (cytosol)
   Genes: KDHFCO_03105

5. beta-D-Glucose-6-phosphate:NADP+ 1-oxoreductase, EC 1.1.1.49
   NADP + beta-D-Glucose 6-phosphate ⇌ H+ + NADPH + 6-phospho-D-glucono-1-5-lactone  (cytosol)
   Genes: KDHFCO_13005

6. D-glucose-6-phosphate:NADP+ 1-oxidoreductase, EC 1.1.1.49
   NADP + 6-O-phosphonato-alpha-D-glucopyranose ⇌ H+ + NADPH + 6-phospho-D-glucono-1-5-lactone  (cytosol)
   Genes: KDHFCO_13005

Genes: KDHFCO_13005, KDHFCO_03105, KDHFCO_12635

Subsystem: pentose phosphate pathway (oxidative branch) I